A KEGG organism pathway
Organism: Neogale vison (American mink) (Eukaryotes > Animals > Mammals > Carnivora) (part 6 of 15)
Derived from the reference map by orthology, which does not show that the pathway is active here.

## Reaction sequence 74
(3) From the product of step 1: Choloyl-CoA <=> Glycocholate. Choloyl-CoA + Glycine <=> CoA + Glycocholate (R03718, EC 2.3.1.65). Catalysed by bile acid-CoA:amino acid N-acyltransferase: 122917401, 122917402.

## Reaction sequence 75
(1) L-Glutamate <=> L-Glutamyl 5-phosphate. ATP + L-Glutamate <=> ADP + L-Glutamyl 5-phosphate (R00239, EC 2.7.2.11). Catalysed by delta-1-pyrroline-5-carboxylate synthetase: ALDH18A1 (122900957).
(2) L-Glutamyl 5-phosphate <=> L-Glutamate 5-semialdehyde. L-Glutamate 5-semialdehyde + Orthophosphate + NADP+ <=> L-Glutamyl 5-phosphate + NADPH + H+ (R03313, EC 1.2.1.41). Catalysed by delta-1-pyrroline-5-carboxylate synthetase: ALDH18A1.
(3) L-Glutamate 5-semialdehyde <=> (S)-1-Pyrroline-5-carboxylate. L-Glutamate 5-semialdehyde <=> (S)-1-Pyrroline-5-carboxylate + H2O (R03314). Non-enzymatic.
(4) (S)-1-Pyrroline-5-carboxylate <=> L-Proline. Reaction R01251 (PYCR3, PYCR1, PYCR2), as in step 3 of reaction sequence 65.

## Reaction sequence 76
(1) Triacylglycerol <=> 1,2-Diacyl-sn-glycerol. Triacylglycerol + H2O <=> 1,2-Diacyl-sn-glycerol + Fatty acid (R02250, EC 3.1.1.3). Catalysed by bile salt-stimulated lipase: CEL (122917136); patatin-like phospholipase domain-containing protein 3: PNPLA3 (122891928); pancreatic triacylglycerol lipase: PNLIP (122899019); pancreatic lipase-related protein 1: PNLIPRP1 (122899020); pancreatic lipase-related protein 2: 122899021; pancreatic lipase-related protein 3: PNLIPRP3 (122899018); gastric triacylglycerol lipase: LIPF (122898890); patatin-like phospholipase domain-containing protein 2: PNPLA2 (122913231); hepatic triacylglycerol lipase: LIPC (122893012); endothelial lipase: LIPG (122902891).
(2) 1,2-Diacyl-sn-glycerol <=> 1-Acylglycerol. 1,2-Diacyl-sn-glycerol + H2O <=> 1-Acylglycerol + Fatty acid (R02687, EC 3.1.1.3). Catalysed by bile salt-stimulated lipase: CEL; patatin-like phospholipase domain-containing protein 3: PNPLA3; pancreatic triacylglycerol lipase: PNLIP; pancreatic lipase-related protein 1: PNLIPRP1; pancreatic lipase-related protein 2: 122899021; pancreatic lipase-related protein 3: PNLIPRP3; gastric triacylglycerol lipase: LIPF; patatin-like phospholipase domain-containing protein 2: PNPLA2; hepatic triacylglycerol lipase: LIPC; endothelial lipase: LIPG.
(3) 1-Acylglycerol <=> Glycerol. 1-Acylglycerol + H2O <=> Glycerol + Fatty acid (R01351, EC 3.1.1.23). Catalysed by acylglycerol lipase: MGLL (122909139); abhydrolase domain-containing protein 16A: ABHD16A (122911590).

## Reaction sequence 77
(1) Propanoyl-CoA <=> (S)-Methylmalonyl-CoA. ATP + Propanoyl-CoA + HCO3- <=> ADP + Orthophosphate + (S)-Methylmalonyl-CoA (R01859, EC 6.4.1.3). Catalysed by propionyl-CoA carboxylase alpha subunit: PCCA (122907218); propionyl-CoA carboxylase beta subunit: PCCB (122908919).
(2) (S)-Methylmalonyl-CoA <=> (R)-Methylmalonyl-CoA. (R)-Methylmalonyl-CoA <=> (S)-Methylmalonyl-CoA (R02765, EC 5.1.99.1). Catalysed by methylmalonyl-CoA/ethylmalonyl-CoA epimerase: MCEE (122894676).
(3) (R)-Methylmalonyl-CoA <=> Succinyl-CoA (R00833, EC 5.4.99.2). Catalysed by methylmalonyl-CoA mutase: MMUT (122909001).

## Reaction sequence 78
(1) Choline <=> Betaine aldehyde. Choline + Acceptor <=> Betaine aldehyde + Reduced acceptor (R01025, EC 1.1.99.1). Catalysed by choline dehydrogenase: CHDH (122909339).
(2) Betaine aldehyde <=> Betaine. Betaine aldehyde + NAD+ + H2O <=> Betaine + NADH + 2 H+ (R02565, EC 1.2.1.8). Catalysed by aldehyde dehydrogenase family 7 member A1: ALDH7A1. Alternatively: Betaine aldehyde + NADP+ + H2O <=> Betaine + NADPH + 2 H+ (R02566, EC 1.2.1.8). Catalysed by aldehyde dehydrogenase family 7 member A1: ALDH7A1.

## Reaction sequence 79
(1) Lactosylceramide <=> GM3. CMP-N-acetylneuraminate + Lactosylceramide <=> CMP + GM3 (R05937, EC 2.4.3.9). Catalysed by lactosylceramide alpha-2,3-sialyltransferase (sialyltransferase 9): ST3GAL5 (122915058).
(2) GM3 <=> GD3. CMP-N-acetylneuraminate + GM3 <=> CMP + GD3 (R05940, EC 2.4.3.8). Catalysed by alpha-N-acetylneuraminate alpha-2,8-sialyltransferase (sialyltransferase 8A): ST8SIA1 (122891780).
(3) GD3 <=> GT3. CMP-N-acetylneuraminate + GD3 <=> CMP + GT3 (R05947, EC 2.4.3.8). Catalysed by alpha-N-acetyl-neuraminate alpha-2,8-sialyltransferase (sialyltransferase 8E): ST8SIA5 (122901924); alpha-N-acetylneuraminate alpha-2,8-sialyltransferase (sialyltransferase 8A): ST8SIA1.

## Reaction sequence 80
(1) Choline <=> Choline phosphate. ATP + Choline <=> ADP + Choline phosphate (R01021, EC 2.7.1.32). Catalysed by choline/ethanolamine kinase: CHKB (122891359), CHKA (122913201).
(2) Choline phosphate <=> CDP-choline. CTP + Choline phosphate <=> Diphosphate + CDP-choline (R01890, EC 2.7.7.15). Catalysed by choline-phosphate cytidylyltransferase: PCYT1B (122897076), PCYT1A (122908841).
(3) CDP-choline <=> Phosphatidylcholine. CDP-choline + 1,2-Diacyl-sn-glycerol <=> CMP + Phosphatidylcholine (R01321, EC 2.7.8.2). Catalysed by diacylglycerol cholinephosphotransferase: CHPT1 (122891783); choline/ethanolamine phosphotransferase: CEPT1 (122900318).

## Reaction sequence 81
(1) Phosphatidylethanolamine <=> Phosphatidyl-N-methylethanolamine. S-Adenosyl-L-methionine + Phosphatidylethanolamine <=> S-Adenosyl-L-homocysteine + Phosphatidyl-N-methylethanolamine (R02056, EC 2.1.1.17). Catalysed by phosphatidylethanolamine/phosphatidyl-N-methylethanolamine N-methyltransferase: PEMT (122906853).
(2) Phosphatidyl-N-methylethanolamine <=> Phosphatidyl-N-dimethylethanolamine. S-Adenosyl-L-methionine + Phosphatidyl-N-methylethanolamine <=> S-Adenosyl-L-homocysteine + Phosphatidyl-N-dimethylethanolamine (R03424, EC 2.1.1.71). Catalysed by phosphatidylethanolamine/phosphatidyl-N-methylethanolamine N-methyltransferase: PEMT.
(3) Phosphatidyl-N-dimethylethanolamine <=> Phosphatidylcholine. S-Adenosyl-L-methionine + Phosphatidyl-N-dimethylethanolamine <=> S-Adenosyl-L-homocysteine + Phosphatidylcholine (R01320, EC 2.1.1.71). Catalysed by phosphatidylethanolamine/phosphatidyl-N-methylethanolamine N-methyltransferase: PEMT.

## Reaction sequence 82
(1) Ethanolamine <=> Ethanolamine phosphate. ATP + Ethanolamine <=> ADP + Ethanolamine phosphate (R01468, EC 2.7.1.82). Catalysed by ethanolamine kinase: ETNK1 (122892183), ETNK2 (122918820); choline/ethanolamine kinase: CHKB, CHKA.
(2) Ethanolamine phosphate <=> CDP-ethanolamine. CTP + Ethanolamine phosphate <=> Diphosphate + CDP-ethanolamine (R02038, EC 2.7.7.14). Catalysed by ethanolamine-phosphate cytidylyltransferase: PCYT2 (122905880).
(3) CDP-ethanolamine <=> Phosphatidylethanolamine. CDP-ethanolamine + 1,2-Diacyl-sn-glycerol <=> CMP + Phosphatidylethanolamine (R02057, EC 2.7.8.1). Catalysed by ethanolaminephosphotransferase: SELENOI (122915243); choline/ethanolamine phosphotransferase: CEPT1.

## Reaction sequence 83 (genes listed for only part of it)
(1) D-Glucose 1-phosphate <=> UDP-glucose. Reaction R00289 (UGP2), as in step 1 of reaction sequence 26.
(2) UDP-glucose <=> Amylose. UDP-glucose + Amylose <=> UDP + Amylose (R00292, EC 2.4.1.11). Catalysed by glycogen synthase: GYS2 (122891238), GYS1 (122911840); glycogenin: GYG2 (122897697), GYG1 (122908587).
(3) From the substrate of step 1: D-Glucose 1-phosphate <=> ADP-glucose. Reaction R00948. No gene is listed for this step.
(4) ADP-glucose <=> Amylose. Reaction R02421. No gene is listed for this step.
(5) Amylose <=> Starch (R02110, EC 2.4.1.18). Catalysed by 1,4-alpha-glucan branching enzyme: GBE1 (122908388).

## Reaction sequence 84
(1) Octanoyl-[acp] <=> [Glycine cleavage system H]-N6-octanoyl-L-lysine. Octanoyl-[acp] + Glycine cleavage system H <=> [Glycine cleavage system H]-N6-octanoyl-L-lysine + Acyl-carrier protein (R12428, EC 2.3.1.181). Catalysed by lipoyl(octanoyl) transferase 2: LIPT2 (122914080).
(2) [Glycine cleavage system H]-N6-octanoyl-L-lysine <=> Dihydrolipoylprotein. [Glycine cleavage system H]-N6-octanoyl-L-lysine + [Fe-S] cluster scaffold protein carrying a [4Fe-4S]2+ cluster + 2 S-Adenosyl-L-methionine + 2 Reduced [2Fe-2S] ferredoxin + 8 H+ <=> Dihydrolipoylprotein + [Fe-S] cluster scaffold protein + 2 Hydrogen sulfide + 4 Fe2+ + 2 L-Methionine + 2 5'-Deoxyadenosine + 2 Oxidized [2Fe-2S] ferredoxin (R12424, EC 2.8.1.8). Catalysed by lipoyl synthase: LIAS (122889393).
(3) Dihydrolipoylprotein <=> Enzyme N6-(dihydrolipoyl)lysine. Dihydrolipoylprotein + Lipoyl-carrier protein E2 <=> Glycine cleavage system H + Enzyme N6-(dihydrolipoyl)lysine (R12432, EC 2.3.1.204). Catalysed by lipoyltransferase 1: LIPT1 (122916455).

## Reaction sequence 85
(1) Betaine <=> N,N-Dimethylglycine. Betaine + L-Homocysteine <=> N,N-Dimethylglycine + L-Methionine (R02821, EC 2.1.1.5). Catalysed by betaine-homocysteine S-methyltransferase: BHMT (122901114).
(2) N,N-Dimethylglycine <=> Sarcosine. N,N-Dimethylglycine + Tetrahydrofolate + Electron-transferring flavoprotein <=> Sarcosine + 5,10-Methylenetetrahydrofolate + Reduced electron-transferring flavoprotein (R01565, EC 1.5.8.4). Catalysed by dimethylglycine dehydrogenase: DMGDH (122918260).
(3) Sarcosine <=> Glycine. Sarcosine + Tetrahydrofolate + Electron-transferring flavoprotein <=> Glycine + 5,10-Methylenetetrahydrofolate + Reduced electron-transferring flavoprotein (R00611, EC 1.5.8.3). Catalysed by sarcosine dehydrogenase: SARDH (122917099).

## Reaction sequence 86
(1) D-Mannose <=> D-Mannose 6-phosphate. ATP + D-Mannose <=> ADP + D-Mannose 6-phosphate (R01326, EC 2.7.1.1). Catalysed by hexokinase: HK3, HKDC1, HK1, HK2.
(2) D-Mannose 6-phosphate <=> D-Mannose 1-phosphate (R01818, EC 5.4.2.8). Catalysed by phosphomannomutase: PMM1 (122891607), PMM2 (122896001).
(3) D-Mannose 1-phosphate <=> GDP-mannose. GTP + D-Mannose 1-phosphate <=> Diphosphate + GDP-mannose (R00885, EC 2.7.7.13). Catalysed by mannose-1-phosphate guanylyltransferase: GMPPA (122902343), GMPPB (122909422).

## Reaction sequence 87 (genes listed for only part of it)
(1) Putrescine <=> N-Acetylputrescine. Reaction R01156. No gene is listed for this step.
(2) N-Acetylputrescine <=> N4-Acetylaminobutanal. N-Acetylputrescine + H2O + Oxygen <=> N4-Acetylaminobutanal + Ammonia + Hydrogen peroxide (R04025, EC 1.4.3.4). Catalysed by monoamine oxidase: 122896959, MAOB (122897259).
(3) N4-Acetylaminobutanal <=> 4-Acetamidobutanoate. N4-Acetylaminobutanal + NAD+ + H2O <=> 4-Acetamidobutanoate + NADH + H+ (R05050, EC 1.2.1.3). Catalysed by aldehyde dehydrogenase (NAD+): ALDH2 (122903423), ALDH3A2 (122906882), ALDH16A1 (122911824), ALDH1B1 (122917439); aldehyde dehydrogenase family 9 member A1: ALDH9A1 (122918401); aldehyde dehydrogenase family 7 member A1: ALDH7A1.
(4) 4-Acetamidobutanoate <=> 4-Aminobutanoate. Reaction R01987. No gene is listed for this step.

## Reaction sequence 88
(1) N-Acylsphingosine <=> Glucosylceramide. UDP-glucose + N-Acylsphingosine <=> UDP + Glucosylceramide (R01497, EC 2.4.1.80). Catalysed by ceramide glucosyltransferase: UGCG (122917350).
(2) Glucosylceramide <=> Lactosylceramide. Glucosylceramide + UDP-alpha-D-galactose <=> Lactosylceramide + UDP (R03354, EC 2.4.1.274). Catalysed by beta-1,4-galactosyltransferase 6: B4GALT6 (122902951); beta-1,4-galactosyltransferase 5: B4GALT5 (122915987).

## Reaction sequence 89
(1) L-Glutamate <=> gamma-L-Glutamyl-L-cysteine. ATP + L-Glutamate + L-Cysteine <=> ADP + Orthophosphate + gamma-L-Glutamyl-L-cysteine (R00894, EC 6.3.2.2). Catalysed by glutamate---cysteine ligase catalytic subunit: GCLC (122909187); glutamate---cysteine ligase regulatory subunit: GCLM (122900211).
(2) gamma-L-Glutamyl-L-cysteine <=> Glutathione. ATP + gamma-L-Glutamyl-L-cysteine + Glycine <=> ADP + Orthophosphate + Glutathione (R00497, EC 6.3.2.3). Catalysed by glutathione synthase: GSS (122916134).

## Reaction sequence 90
(1) 7-Dehydrocholesterol <=> Vitamin D3. 7-Dehydrocholesterol + hn <=> Vitamin D3 (R03311). Non-enzymatic.
(2) Vitamin D3 <=> Calcidiol. Calcidiol + [Oxidized NADPH---hemoprotein reductase] + H2O <=> Vitamin D3 + [Reduced NADPH---hemoprotein reductase] + Oxygen (R03611, EC 1.14.14.24). Catalysed by vitamin D 25-hydroxylase: 122912746.
(3) Calcidiol <=> Calcitriol. Calcidiol + 2 Reduced adrenal ferredoxin + 2 H+ + Oxygen <=> Calcitriol + Oxidized adrenal ferredoxin + H2O (R03610, EC 1.14.15.18). Catalysed by calcidiol 1-monooxygenase (25-hydroxyvitamin D3 1alpha-hydroxylase): 122892188.

## Reaction sequence 91
(1) Sphingosine <=> Sphingosine 1-phosphate. Sphingosine + ATP <=> Sphingosine 1-phosphate + ADP (R01926, EC 2.7.1.91). Catalysed by sphingosine kinase: SPHK1 (122905958), SPHK2 (122911860).
(2) Sphingosine 1-phosphate <=> Ethanolamine phosphate. Sphingosine 1-phosphate <=> Ethanolamine phosphate + Hexadecenal (R06516, EC 4.1.2.27). Catalysed by sphinganine-1-phosphate aldolase: SGPL1 (122900762).

## Reaction sequence 92
(1) Lactosylceramide <=> Globotriaosylceramide. UDP-D-galactose + Lactosylceramide <=> UDP + Globotriaosylceramide (R05960, EC 2.4.1.228). Catalysed by lactosylceramide 4-alpha-galactosyltransferase: A4GALT (122891571).
(2) Globotriaosylceramide <=> Globoside. UDP-N-acetyl-D-galactosamine + Globotriaosylceramide <=> UDP + Globoside (R05962, EC 2.4.1.79). Catalysed by galactosylgalactosylglucosylceramide beta-D-acetylgalactosaminyltransferase: B3GALNT1 (122908661).

## Reaction sequence 93
(1) Lactosylceramide <=> Lc3Cer. UDP-N-acetyl-D-glucosamine + Lactosylceramide <=> UDP + Lc3Cer (R05971, EC 2.4.1.206). Catalysed by beta-1,3-N-acetylglucosaminyltransferase 5: B3GNT5 (122908738).
(2) Lc3Cer <=> Lc4Cer. UDP-D-galactose + Lc3Cer <=> UDP + Lc4Cer (R06006, EC 2.4.1.86). Catalysed by beta-1,3-galactosyltransferase 5: B3GALT5 (122910296); beta-1,3-galactosyltransferase 1: B3GALT1 (122902559); beta-1,3-galactosyltransferase 2: B3GALT2 (122918444).

## Reaction sequence 94
(1) Starch <=> D-Glucose 1-phosphate. Starch + Orthophosphate <=> Amylose + D-Glucose 1-phosphate (R02111, EC 2.4.1.1). Catalysed by glycogen phosphorylase: PYGL (122894114), PYGM (122913072), PYGB (122916432); glycogen debranching enzyme: AGL (122900234).
(2) D-Glucose 1-phosphate <=> D-Glucose 6-phosphate (R08639, EC 5.4.2.2). Catalysed by phosphoglucomutase: PGM1 (122900045).

## Reaction sequence 95
(1) GDP-mannose <=> GDP-4-dehydro-6-deoxy-D-mannose. GDP-mannose <=> GDP-4-dehydro-6-deoxy-D-mannose + H2O (R00888, EC 4.2.1.47). Catalysed by GDPmannose 4,6-dehydratase: GMDS (122912299).
(2) GDP-4-dehydro-6-deoxy-D-mannose <=> GDP-L-fucose. GDP-L-fucose + NADP+ <=> GDP-4-dehydro-6-deoxy-D-mannose + NADPH + H+ (R05692, EC 1.1.1.271). Catalysed by GDP-L-fucose synthase: GFUS (122904248).

## Reaction sequence 96
(1) L-Fucose <=> L-Fucose 1-phosphate. ATP + L-Fucose <=> ADP + L-Fucose 1-phosphate (R03161, EC 2.7.1.52). Catalysed by fucokinase: FCSK (122911255).
(2) L-Fucose 1-phosphate <=> GDP-L-fucose. GTP + L-Fucose 1-phosphate <=> Diphosphate + GDP-L-fucose (R01951, EC 2.7.7.30). Catalysed by fucose-1-phosphate guanylyltransferase: 122900093.

## Reaction sequence 97 (genes listed for only part of it)
(1) Cholesterol <=> 7alpha-Hydroxycholesterol. Cholesterol + Oxygen + [Reduced NADPH---hemoprotein reductase] <=> 7alpha-Hydroxycholesterol + [Oxidized NADPH---hemoprotein reductase] + H2O (R01463, EC 1.14.14.23). Catalysed by cholesterol 7alpha-monooxygenase: 122903959.
(2) 7alpha-Hydroxycholesterol <=> 7alpha-Hydroxycholest-4-en-3-one. 7alpha-Hydroxycholesterol + NAD+ <=> 7alpha-Hydroxycholest-4-en-3-one + NADH + H+ (R04263, EC 1.1.1.181). Catalysed by cholest-5-ene-3beta,7alpha-diol 3beta-dehydrogenase: 122896123, 122896126.
(3) 7alpha-Hydroxycholest-4-en-3-one <=> 4-Cholesten-7alpha,12alpha-diol-3-one. 7alpha-Hydroxycholest-4-en-3-one + [Reduced NADPH---hemoprotein reductase] + Oxygen <=> 4-Cholesten-7alpha,12alpha-diol-3-one + [Oxidized NADPH---hemoprotein reductase] + H2O (R04826, EC 1.14.14.139). Catalysed by sterol 12-alpha-hydroxylase: 122910564.
(4) 4-Cholesten-7alpha,12alpha-diol-3-one <=> 7alpha,12alpha-Dihydroxy-5beta-cholestan-3-one. 7alpha,12alpha-Dihydroxy-5beta-cholestan-3-one + NADP+ <=> 4-Cholesten-7alpha,12alpha-diol-3-one + NADPH + H+ (R04823, EC 1.3.1.3). Catalysed by 3-oxo-5-beta-steroid 4-dehydrogenase: AKR1D1 (122904130).
(5) 7alpha,12alpha-Dihydroxy-5beta-cholestan-3-one <=> 3alpha,7alpha,12alpha-Trihydroxy-5beta-cholestane. Reaction R04824 or R04825. No gene is listed for this step.
(6) 3alpha,7alpha,12alpha-Trihydroxy-5beta-cholestane <=> 3alpha,7alpha,12alpha,26-Tetrahydroxy-5beta-cholestane. 3alpha,7alpha,12alpha-Trihydroxy-5beta-cholestane + Oxygen + 2 H+ + 2 Reduced adrenal ferredoxin <=> 3alpha,7alpha,12alpha,26-Tetrahydroxy-5beta-cholestane + H2O + 2 Oxidized adrenal ferredoxin (R04807, EC 1.14.15.15). Catalysed by cholestanetriol 26-monooxygenase: 122902315.
(7) 3alpha,7alpha,12alpha,26-Tetrahydroxy-5beta-cholestane <=> 3alpha,7alpha,12alpha-Trihydroxy-5beta-cholestan-26-al (R08759, EC 1.14.15.15). Catalysed by cholestanetriol 26-monooxygenase: 122902315.
(8) 3alpha,7alpha,12alpha-Trihydroxy-5beta-cholestan-26-al <=> 3alpha,7alpha,12alpha-Trihydroxy-5beta-cholestanoate. 3alpha,7alpha,12alpha-Trihydroxy-5beta-cholestan-26-al + Oxygen + 2 H+ + 2 Reduced adrenal ferredoxin <=> 3alpha,7alpha,12alpha-Trihydroxy-5beta-cholestanoate + H2O + 2 Oxidized adrenal ferredoxin (R08761, EC 1.14.15.15). Catalysed by cholestanetriol 26-monooxygenase: 122902315.
(9) 3alpha,7alpha,12alpha-Trihydroxy-5beta-cholestanoate <=> (25R)-3alpha,7alpha,12alpha-Trihydroxy-5beta-cholestan-26-oyl-CoA. 3alpha,7alpha,12alpha-Trihydroxy-5beta-cholestanoate + ATP + CoA <=> (25R)-3alpha,7alpha,12alpha-Trihydroxy-5beta-cholestan-26-oyl-CoA + AMP + Diphosphate (R08733, EC 6.2.1.7). Catalysed by solute carrier family 27 (fatty acid transporter), member 5: SLC27A5.
(10) (25R)-3alpha,7alpha,12alpha-Trihydroxy-5beta-cholestan-26-oyl-CoA <=> (25S)-3alpha,7alpha,12alpha-Trihydroxy-5beta-cholestan-26-oyl-CoA (R08734, EC 5.1.99.4). Catalysed by alpha-methylacyl-CoA racemase: AMACR (122895529).
(11) (25S)-3alpha,7alpha,12alpha-Trihydroxy-5beta-cholestan-26-oyl-CoA <=> (24E)-3alpha,7alpha,12alpha-Trihydroxy-5beta-cholest-24-enoyl-CoA. Reaction R08735 (ACOX2), as in step 1 of reaction sequence 22.
(12) (24E)-3alpha,7alpha,12alpha-Trihydroxy-5beta-cholest-24-enoyl-CoA <=> (24R,25R)-3alpha,7alpha,12alpha,24-Tetrahydroxy-5beta-cholestanoyl-CoA. Reaction R04813 (HSD17B4), as in step 2 of reaction sequence 22.
(13) (24R,25R)-3alpha,7alpha,12alpha,24-Tetrahydroxy-5beta-cholestanoyl-CoA <=> 3alpha,7alpha,12alpha-Trihydroxy-5beta-24-oxocholestanoyl-CoA. Reaction R04812 (HSD17B4), as in step 3 of reaction sequence 22.
(14) 3alpha,7alpha,12alpha-Trihydroxy-5beta-24-oxocholestanoyl-CoA <=> Choloyl-CoA. Reaction R03719 (SCP2), as in step 4 of reaction sequence 22.
(15) Choloyl-CoA <=> Cholic acid. Choloyl-CoA + H2O <=> Cholic acid + CoA (R07296, EC 3.1.2.27). Catalysed by bile acid-CoA:amino acid N-acyltransferase: 122917401, 122917402; acyl-CoA thioesterase 8: ACOT8 (122916027).
(16) From the product of step 2: 7alpha-Hydroxycholest-4-en-3-one <=> 7alpha-Hydroxy-5beta-cholestan-3-one. 7alpha-Hydroxy-5beta-cholestan-3-one + NADP+ <=> 7alpha-Hydroxycholest-4-en-3-one + NADPH + H+ (R04817, EC 1.3.1.3). Catalysed by 3-oxo-5-beta-steroid 4-dehydrogenase: AKR1D1.
(17) 7alpha-Hydroxy-5beta-cholestan-3-one <=> 3alpha,7alpha-Dihydroxy-5beta-cholestane. Reaction R04818 or R04819. No gene is listed for this step.
(18) 3alpha,7alpha-Dihydroxy-5beta-cholestane <=> 3alpha,7alpha,26-Trihydroxy-5beta-cholestane. 3alpha,7alpha-Dihydroxy-5beta-cholestane + Oxygen + 2 H+ + 2 Reduced adrenal ferredoxin <=> 3alpha,7alpha,26-Trihydroxy-5beta-cholestane + H2O + 2 Oxidized adrenal ferredoxin (R04806, EC 1.14.15.15). Catalysed by cholestanetriol 26-monooxygenase: 122902315.
(19) 3alpha,7alpha,26-Trihydroxy-5beta-cholestane <=> 3alpha,7alpha-Dihydroxy-5beta-cholestan-26-al (R08758, EC 1.14.15.15). Catalysed by cholestanetriol 26-monooxygenase: 122902315.
(20) 3alpha,7alpha-Dihydroxy-5beta-cholestan-26-al <=> 3alpha,7alpha-Dihydroxy-5beta-cholestanate. 3alpha,7alpha-Dihydroxy-5beta-cholestan-26-al + Oxygen + 2 H+ + 2 Reduced adrenal ferredoxin <=> 3alpha,7alpha-Dihydroxy-5beta-cholestanate + H2O + 2 Oxidized adrenal ferredoxin (R08760, EC 1.14.15.15). Catalysed by cholestanetriol 26-monooxygenase: 122902315.
(21) 3alpha,7alpha-Dihydroxy-5beta-cholestanate <=> (25R)-3alpha,7alpha-Dihydroxy-5beta-cholestanoyl-CoA. 3alpha,7alpha-Dihydroxy-5beta-cholestanate + ATP + CoA <=> (25R)-3alpha,7alpha-Dihydroxy-5beta-cholestanoyl-CoA + AMP + Diphosphate (R08738, EC 6.2.1.7). Catalysed by solute carrier family 27 (fatty acid transporter), member 5: SLC27A5.
(22) (25R)-3alpha,7alpha-Dihydroxy-5beta-cholestanoyl-CoA <=> (25S)-3alpha,7alpha-Dihydroxy-5beta-cholestanoyl-CoA (R08739, EC 5.1.99.4). Catalysed by alpha-methylacyl-CoA racemase: AMACR.
(23) (25S)-3alpha,7alpha-Dihydroxy-5beta-cholestanoyl-CoA <=> (24E)-3alpha,7alpha-Dihydroxy-5beta-cholest-24-enoyl-CoA. Reaction R08740 (ACOX2), as in step 5 of reaction sequence 22.
(24) (24E)-3alpha,7alpha-Dihydroxy-5beta-cholest-24-enoyl-CoA <=> (24R,25R)-3alpha,7alpha,24-Trihydroxy-5beta-cholestanoyl-CoA. Reaction R04809 (HSD17B4), as in step 6 of reaction sequence 22.
(25) (24R,25R)-3alpha,7alpha,24-Trihydroxy-5beta-cholestanoyl-CoA <=> 3alpha,7alpha-Dihydroxy-5beta-24-oxocholestanoyl-CoA. Reaction R04810 (HSD17B4), as in step 7 of reaction sequence 22.
(26) 3alpha,7alpha-Dihydroxy-5beta-24-oxocholestanoyl-CoA <=> Chenodeoxycholoyl-CoA. Reaction R04811 (SCP2), as in step 8 of reaction sequence 22.
(27) Chenodeoxycholoyl-CoA <=> Chenodeoxycholate. Chenodeoxycholate + CoA <=> Chenodeoxycholoyl-CoA + H2O (R03974, EC 3.1.2.27). Catalysed by bile acid-CoA:amino acid N-acyltransferase: 122917401, 122917402; acyl-CoA thioesterase 8: ACOT8.

## Reaction sequence 98 (genes listed for only part of it)
(1) D-Ribulose 1,5-bisphosphate <=> 2-Phosphoglycolate + 3-Phospho-D-glycerate. Reaction R03140. No gene is listed for this step.
(2) 2-Phosphoglycolate <=> Glycolate. 2-Phosphoglycolate + H2O <=> Glycolate + Orthophosphate (R01334, EC 3.1.3.18). Catalysed by phosphoglycolate phosphatase: PGP (122895683).
(3) Glycolate + Oxygen <=> Glyoxylate + Hydrogen peroxide (R00475, EC 1.1.3.15). Catalysed by (S)-2-hydroxy-acid oxidase: HAO2 (122900390), HAO1 (122915633).
(4) Hydrogen peroxide => Oxygen. 2 Hydrogen peroxide <=> Oxygen + 2 H2O (R00009, EC 1.11.1.6). Catalysed by catalase: CAT (122912833).
(5) From the product of step 3: Glyoxylate + L-Glutamate <=> 2-Oxoglutarate + Glycine. Glycine + 2-Oxoglutarate <=> Glyoxylate + L-Glutamate (R00372, EC 2.6.1.44). Catalysed by alanine-glyoxylate transaminase / (R)-3-amino-2-methylpropionate-pyruvate transaminase: AGXT2 (122895443); alanine-glyoxylate transaminase / serine-glyoxylate transaminase / serine-pyruvate transaminase: AGXT (122901800).
Alternative to step 5: Glyoxylate <=> Glycine. L-Alanine + Glyoxylate <=> Pyruvate + Glycine (R00369, EC 2.6.1.44). Catalysed by alanine-glyoxylate transaminase / (R)-3-amino-2-methylpropionate-pyruvate transaminase: AGXT2; alanine-glyoxylate transaminase / serine-glyoxylate transaminase / serine-pyruvate transaminase: AGXT.
(6) Glycine <=> L-Serine. Reaction R00945 (SHMT2, SHMT1), as in step 1 of reaction sequence 41.
(7) L-Serine + Glyoxylate <=> Hydroxypyruvate + Glycine (R00588, EC 2.6.1.45). Catalysed by alanine-glyoxylate transaminase / serine-glyoxylate transaminase / serine-pyruvate transaminase: AGXT.
(8) Hydroxypyruvate <=> D-Glycerate. D-Glycerate + NAD+ <=> Hydroxypyruvate + NADH + H+ (R01388, EC 1.1.1.81). Catalysed by glyoxylate/hydroxypyruvate reductase: GRHPR (122917456). Alternatively: D-Glycerate + NADP+ <=> Hydroxypyruvate + NADPH + H+ (R01392, EC 1.1.1.79, 1.1.1.81). Catalysed by glyoxylate/hydroxypyruvate reductase: GRHPR.
(9) D-Glycerate <=> 3-Phospho-D-glycerate. Reaction R01514. No gene is listed for this step.
(10) From the product of step 7: Glycine <=> Ammonia. Reaction R01221 (GLDC, DLD, AMT, GCSH), as in step 4 of reaction sequence 58.

## Reaction sequence 99 (genes listed for only part of it)
(1) GTP <=> Formamidopyrimidine nucleoside triphosphate. Reaction R00428 (GCH1), as in step 1 of reaction sequence 34.
(2) Formamidopyrimidine nucleoside triphosphate <=> 2,5-Diaminopyrimidine nucleoside triphosphate. Reaction R05046 (GCH1), as in step 2 of reaction sequence 34.
(3) 2,5-Diaminopyrimidine nucleoside triphosphate <=> 2,5-Diamino-6-(5'-triphosphoryl-3',4'-trihydroxy-2'-oxopentyl)-amino-4-oxopyrimidine. Reaction R05048 (GCH1), as in step 3 of reaction sequence 34.
(4) 2,5-Diamino-6-(5'-triphosphoryl-3',4'-trihydroxy-2'-oxopentyl)-amino-4-oxopyrimidine <=> 7,8-Dihydroneopterin 3'-triphosphate. Reaction R04639 (GCH1), as in step 4 of reaction sequence 34.
(5) 7,8-Dihydroneopterin 3'-triphosphate <=> Dihydroneopterin phosphate. Reaction R04638. No gene is listed for this step.
(6) Dihydroneopterin phosphate <=> 7,8-Dihydroneopterin. Reaction R04621. No gene is listed for this step.
Alternative to steps 5-6: 7,8-Dihydroneopterin 3'-triphosphate <=> 7,8-Dihydroneopterin. 7,8-Dihydroneopterin 3'-triphosphate + 3 H2O <=> 7,8-Dihydroneopterin + 3 Orthophosphate (R04620, EC 3.1.3.1). Catalysed by alkaline phosphatase: ALPL (122899541), ALPI (122901771).
(7) 7,8-Dihydroneopterin <=> 6-(Hydroxymethyl)-7,8-dihydropterin. Reaction R03504. No gene is listed for this step.
(8) 6-(Hydroxymethyl)-7,8-dihydropterin <=> 6-Hydroxymethyl-7,8-dihydropterin diphosphate. Reaction R03503. No gene is listed for this step.
(9) From the product of step 7: 6-(Hydroxymethyl)-7,8-dihydropterin <=> Dihydropteroate. Reaction R03066. No gene is listed for this step.
(10) From the product of step 8: 6-Hydroxymethyl-7,8-dihydropterin diphosphate <=> Dihydropteroate. Reaction R03067. No gene is listed for this step.
(11) Dihydropteroate <=> Dihydrofolate. ATP + Dihydropteroate + L-Glutamate <=> ADP + Orthophosphate + Dihydrofolate (R02237, EC 6.3.2.17). Catalysed by folylpolyglutamate synthase: 122905326, FPGS (122917225).
(12) Dihydrofolate <=> Tetrahydrofolate. Tetrahydrofolate + NAD+ <=> Dihydrofolate + NADH + H+ (R00936, EC 1.5.1.3). Catalysed by dihydrofolate reductase: DHFR (122918093). Alternatively: Tetrahydrofolate + NADP+ <=> Dihydrofolate + NADPH + H+ (R00939, EC 1.5.1.3). Catalysed by dihydrofolate reductase: DHFR.

## Reaction sequence 100 (genes listed for only part of it)
(1) 1-Phosphatidyl-D-myo-inositol <=> (GlcNAc)1 (Ino-P)1. UDP-N-acetyl-D-glucosamine + 1-Phosphatidyl-D-myo-inositol <=> UDP + G00143 (R05916, EC 2.4.1.198). Catalysed by phosphatidylinositol N-acetylglucosaminyltransferase subunit A: PIGA (122897696); phosphatidylinositol N-acetylglucosaminyltransferase subunit H: PIGH (122894271); phosphatidylinositol N-acetylglucosaminyltransferase subunit C: PIGC (122918495); phosphatidylinositol N-acetylglucosaminyltransferase subunit Q: PIGQ (122895432); phosphatidylinositol N-acetylglucosaminyltransferase subunit P: PIGP (122908297); dolichol phosphate-mannose biosynthesis regulatory protein: DPM2 (122917217); phosphatidylinositol N-acetylglucosaminyltransferase subunit Y: PIGY (122889418), 122910557.
(2) (GlcNAc)1 (Ino-P)1 <=> (GlcN)1 (Ino-P)1. G00143 + H2O <=> G00144 + Acetate (R05917, EC 3.5.1.89). Catalysed by N-acetylglucosaminylphosphatidylinositol deacetylase: PIGL (122906799).
(3) (GlcN)1 (Ino-P)1 <=> (GlcN)1 (Ino(acyl)-P)1. Reaction R05918. No gene is listed for this step.
(4) (GlcN)1 (Ino(acyl)-P)1 <=> (GlcN)1 (Ino(acyl)-P)1 (Man)1. Dolichyl phosphate D-mannose + G00145 <=> Dolichyl phosphate + G00146 (R05919, EC 2.4.1.-). Catalysed by GPI mannosyltransferase 1 subunit M: PIGM (122918340); GPI mannosyltransferase 1 subunit X: PIGX (122908834).

This pathway is Metabolic pathways - Neogale vison (American mink).
KEGG pathway nvs01100
